Pantothenate and CoA biosynthesis in Lactobacillus johnsonii
Subsystem of Lactobacillus johnsonii strain 117x (Tjmoutinho/Lactobacillus), a genome-scale metabolic model of Lactobacillus johnsonii. It holds 9 reactions and 4 genes.
The model file names no subsystems; reactions are grouped by the subsystem or pathway that their identifiers have in BiGG, VMH, KEGG or MetaCyc, so a group may be only a fragment of its pathway.

1. ATP:pantothenate 4'-phosphotransferase (rxn12510_c), EC 2.7.1.33
   ATP + PAN <=> ADP + H+ + 4-phosphopantothenate  (cytosol)
   Genes: 33959_._332_._peg_._1316 or 33959_._332_._peg_._1316

2. (R)-4'-Phosphopantothenate:L-cysteine ligase (rxn09177_c), EC 6.3.2.5
   CTP + L-Cysteine + 4-phosphopantothenate => PPi + CMP + 2 H+ + (R)-4'-Phosphopantothenoyl-L-cysteine  (cytosol)
   Genes: 33959_._332_._peg_._1120

3. ATP:pantothenate 4'-phosphotransferase (rxn03047_c), EC 2.7.1.33
   ATP + N-Pantothenoylcysteine <=> ADP + H+ + (R)-4'-Phosphopantothenoyl-L-cysteine  (cytosol)
   Genes: 33959_._332_._peg_._1316

4. N-[(R)-4'-Phosphopantothenoyl]-L-cysteine carboxy-lyase (rxn02341_c), EC 4.1.1.36
   H+ + (R)-4'-Phosphopantothenoyl-L-cysteine => CO2 + Phosphopantetheine  (cytosol)
   Genes: 33959_._332_._peg_._1120 and 33959_._332_._peg_._1120

5. ATP:pantetheine-4'-phosphate adenylyltransferase (rxn02175_c), EC 2.7.7.3
   ATP + Phosphopantetheine <=> PPi + Dephospho-CoA  (cytosol)
   Genes: 33959_._332_._peg_._184

6. ATP:dephospho-CoA 3'-phosphotransferase (rxn00100_c), EC 2.7.1.24
   ATP + Dephospho-CoA => ADP + CoA + H+  (cytosol)
   Genes: 33959_._332_._peg_._1343

7. ATP:pantothenate 4'-phosphotransferase (rxn02128_c), EC 2.7.1.33, 2.7.1.34
   ATP + Pantetheine <=> ADP + H+ + Phosphopantetheine  (cytosol)
   Genes: 33959_._332_._peg_._1316

8. [Acyl-carrier-protein] 4'-pantetheine-phosphohydrolase (rxn06022_c), EC 3.1.4.14
   2 H+ + Phosphopantetheine + apo-ACP => H2O + ACP  (cytosol)

9. (R)-4'-Phosphopantothenate:L-cysteine ligase (rxn12512_c), EC 6.3.2.5, 6.3.2.51
   ATP + L-Cysteine + 4-phosphopantothenate => PPi + AMP + 2 H+ + (R)-4'-Phosphopantothenoyl-L-cysteine  (cytosol)
   Genes: 33959_._332_._peg_._1120

Genes: 33959_._332_._peg_._1120, 33959_._332_._peg_._1343, 33959_._332_._peg_._184, 33959_._332_._peg_._1316